ecModel (SysBioChalmers/EnzymeConstrained_humanModels): Pyrimidine metabolism (part 1 of 2)
Organism: Homo sapiens
284 reactions and 58 genes.

1. HMR_4346, EC 3.5.2.2
   5,6-Dihydrouracil + H2O → 3-ureidopropionate  (cytosol)
   Genes: DPYSL2

2. (arm) (arm_HMR_4675)
   ATP + dUDP → pmet_HMR_4675  (mitochondria)
   Genes: NME1-NME2 or NME3 or NME4 or NME7 or NME6 or NME1 or NME2

3. (No1) (HMR_4675No1)
   1.0522e-06 prot_Q13232 [extracellular] + pmet_HMR_4675 [mitochondria] → ADP [mitochondria] + dUTP [mitochondria]
   Genes: NME3

4. (arm) (arm_HMR_4643)
   dUTP + H2O → pmet_HMR_4643  (mitochondria)
   Genes: ITPA or DUT

5. (No1) (HMR_4643No1)
   4.2735e-07 prot_Q9BY32 [extracellular] + pmet_HMR_4643 [mitochondria] → dUMP [mitochondria] + PPi [mitochondria]
   Genes: ITPA

6. (No2) (HMR_4643No2)
   pmet_HMR_4643 [mitochondria] + 3.0292e-05 prot_P33316 [extracellular] → dUMP [mitochondria] + PPi [mitochondria]
   Genes: DUT

7. (arm) (arm_HMR_6621)
   dUTP + H2O + oxidized thioredoxin → pmet_HMR_6621  (mitochondria)
   Genes: RRM2B or TXN or RRM1 or RRM2

8. (No1) (HMR_6621No1)
   0.00095785 prot_Q7LG56 [extracellular] + pmet_HMR_6621 [mitochondria] → thioredoxin [mitochondria] + UTP [mitochondria]
   Genes: RRM2B

9. (reversible) (arm) (arm_HMR_6621_REV)
   thioredoxin + UTP → pmet_HMR_6621_REV  (mitochondria)
   Genes: RRM2B or TXN or RRM1 or RRM2

10. (reversible) (No1) (HMR_6621_REVNo1)
   0.00095785 prot_Q7LG56 [extracellular] + pmet_HMR_6621_REV [mitochondria] → dUTP [mitochondria] + H2O [mitochondria] + oxidized thioredoxin [mitochondria]
   Genes: RRM2B

11. (reversible) (No2) (HMR_6621_REVNo2)
   0.00095785 prot_P10599 [extracellular] + pmet_HMR_6621_REV [mitochondria] → dUTP [mitochondria] + H2O [mitochondria] + oxidized thioredoxin [mitochondria]
   Genes: TXN

12. (reversible) (No3) (HMR_6621_REVNo3)
   0.00095785 prot_P23921 [extracellular] + pmet_HMR_6621_REV [mitochondria] → dUTP [mitochondria] + H2O [mitochondria] + oxidized thioredoxin [mitochondria]
   Genes: RRM1

13. (reversible) (No4) (HMR_6621_REVNo4)
   0.00095785 prot_P31350 [extracellular] + pmet_HMR_6621_REV [mitochondria] → dUTP [mitochondria] + H2O [mitochondria] + oxidized thioredoxin [mitochondria]
   Genes: RRM2

14. (No2) (HMR_6621No2)
   0.00095785 prot_P10599 [extracellular] + pmet_HMR_6621 [mitochondria] → thioredoxin [mitochondria] + UTP [mitochondria]
   Genes: TXN

15. (No3) (HMR_6621No3)
   0.00095785 prot_P23921 [extracellular] + pmet_HMR_6621 [mitochondria] → thioredoxin [mitochondria] + UTP [mitochondria]
   Genes: RRM1

16. (No4) (HMR_6621No4)
   0.00095785 prot_P31350 [extracellular] + pmet_HMR_6621 [mitochondria] → thioredoxin [mitochondria] + UTP [mitochondria]
   Genes: RRM2

17. (No2) (HMR_4675No2)
   1.0522e-06 prot_O00746 [extracellular] + pmet_HMR_4675 [mitochondria] → ADP [mitochondria] + dUTP [mitochondria]
   Genes: NME4

18. (No3) (HMR_4675No3)
   1.0522e-06 prot_Q9Y5B8 [extracellular] + pmet_HMR_4675 [mitochondria] → ADP [mitochondria] + dUTP [mitochondria]
   Genes: NME7

19. (No4) (HMR_4675No4)
   1.0522e-06 prot_O75414 [extracellular] + pmet_HMR_4675 [mitochondria] → ADP [mitochondria] + dUTP [mitochondria]
   Genes: NME6

20. (No5) (HMR_4675No5)
   1.0522e-06 prot_P15531 [extracellular] + pmet_HMR_4675 [mitochondria] → ADP [mitochondria] + dUTP [mitochondria]
   Genes: NME1

21. (No6) (HMR_4675No6)
   1.0522e-06 prot_P22392 [extracellular] + pmet_HMR_4675 [mitochondria] → ADP [mitochondria] + dUTP [mitochondria]
   Genes: NME2

22. (arm) (arm_HMR_3931)
   H+ + NADPH + oxidized thioredoxin → pmet_HMR_3931  (cytosol)
   Genes: TXNRD2 or TXNRD3 or TXNRD1

23. (No1) (HMR_3931No1)
   pmet_HMR_3931 [cytosol] + 8.3417e-06 prot_Q9NNW7 [extracellular] → NADP+ [cytosol] + thioredoxin [cytosol]
   Genes: TXNRD2

24. (No2) (HMR_3931No2)
   pmet_HMR_3931 [cytosol] + 8.3417e-06 prot_Q86VQ6 [extracellular] → NADP+ [cytosol] + thioredoxin [cytosol]
   Genes: TXNRD3

25. (No3) (HMR_3931No3)
   pmet_HMR_3931 [cytosol] + 8.3417e-06 prot_Q16881 [extracellular] → NADP+ [cytosol] + thioredoxin [cytosol]
   Genes: TXNRD1

26. (No1) (HMR_4008No1)
   ADP [cytosol] + UDP [cytosol] + 1.4775e-06 prot_P30085 [extracellular] → ATP [cytosol] + UMP [cytosol]
   Genes: CMPK1

27. (No1) (HMR_3970No1)
   H2O [cytosol] + UMP [cytosol] + 9.6117e-07 prot_Q9H0P0 [extracellular] → Pi [cytosol] + uridine [cytosol]
   Genes: NT5C3A

28. (arm) (arm_HMR_3969)
   ITP + uridine → pmet_HMR_3969  (cytosol)
   Genes: UCK1 or UCK2

29. (No1) (HMR_3969No1)
   8.6806e-05 prot_Q9HA47 [extracellular] + pmet_HMR_3969 [cytosol] → IDP [cytosol] + UMP [cytosol]
   Genes: UCK1

30. (reversible) (No1) (HMR_4008_REVNo1)
   ATP [cytosol] + UMP [cytosol] + 1.4775e-06 prot_P30085 [extracellular] → ADP [cytosol] + UDP [cytosol]
   Genes: CMPK1

31. (No2) (HMR_3969No2)
   8.6806e-05 prot_Q9BZX2 [extracellular] + pmet_HMR_3969 [cytosol] → IDP [cytosol] + UMP [cytosol]
   Genes: UCK2

32. (No1) (HMR_4579No1)
   Pi [cytosol] + uridine [cytosol] + 7.7375e-06 prot_Q16831 [extracellular] → ribose-1-phosphate [cytosol] + uracil [cytosol]
   Genes: UPP1

33. (reversible) (No1) (HMR_4579_REVNo1)
   ribose-1-phosphate [cytosol] + uracil [cytosol] + 6.5591e-05 prot_Q16831 [extracellular] → Pi [cytosol] + uridine [cytosol]
   Genes: UPP1

34. (arm) (arm_HMR_5299)
   ATP + uridine → pmet_HMR_5299  (cytosol)
   Genes: UCK1 or UCK2 or UCKL1

35. (No1) (HMR_5299No1)
   8.6806e-05 prot_Q9HA47 [extracellular] + pmet_HMR_5299 [cytosol] → ADP [cytosol] + UMP [cytosol]
   Genes: UCK1

36. (No2) (HMR_5299No2)
   8.6806e-05 prot_Q9BZX2 [extracellular] + pmet_HMR_5299 [cytosol] → ADP [cytosol] + UMP [cytosol]
   Genes: UCK2

37. (No3) (HMR_5299No3)
   8.6806e-05 prot_Q9NWZ5 [extracellular] + pmet_HMR_5299 [cytosol] → ADP [cytosol] + UMP [cytosol]
   Genes: UCKL1

38. (arm) (arm_HMR_5352)
   dUTP + uridine → pmet_HMR_5352  (cytosol)
   Genes: UCK1 or UCK2 or UCKL1

39. (No1) (HMR_5352No1)
   8.6806e-05 prot_Q9HA47 [extracellular] + pmet_HMR_5352 [cytosol] → dUDP [cytosol] + UMP [cytosol]
   Genes: UCK1

40. (reversible) (arm) (arm_HMR_4673_REV)
   ATP + dUDP → pmet_HMR_4673_REV  (cytosol)
   Genes: NME1-NME2 or NME3 or NME4 or NME7 or NME6 or NME1 or NME2

41. (reversible) (No1) (HMR_4673_REVNo1)
   1.0522e-06 prot_Q13232 [extracellular] + pmet_HMR_4673_REV [cytosol] → ADP [cytosol] + dUTP [cytosol]
   Genes: NME3

42. (arm) (arm_HMR_4673)
   ADP + dUTP → pmet_HMR_4673  (cytosol)
   Genes: NME1-NME2 or NME3 or NME4 or NME7 or NME6 or NME1 or NME2

43. (No1) (HMR_4673No1)
   1.9841e-07 prot_Q13232 [extracellular] + pmet_HMR_4673 [cytosol] → ATP [cytosol] + dUDP [cytosol]
   Genes: NME3

44. (No2) (HMR_4673No2)
   1.9841e-07 prot_O00746 [extracellular] + pmet_HMR_4673 [cytosol] → ATP [cytosol] + dUDP [cytosol]
   Genes: NME4

45. (No3) (HMR_4673No3)
   1.9841e-07 prot_Q9Y5B8 [extracellular] + pmet_HMR_4673 [cytosol] → ATP [cytosol] + dUDP [cytosol]
   Genes: NME7

46. (No4) (HMR_4673No4)
   1.9841e-07 prot_O75414 [extracellular] + pmet_HMR_4673 [cytosol] → ATP [cytosol] + dUDP [cytosol]
   Genes: NME6

47. (No5) (HMR_4673No5)
   1.9841e-07 prot_P15531 [extracellular] + pmet_HMR_4673 [cytosol] → ATP [cytosol] + dUDP [cytosol]
   Genes: NME1

48. (No6) (HMR_4673No6)
   1.9841e-07 prot_P22392 [extracellular] + pmet_HMR_4673 [cytosol] → ATP [cytosol] + dUDP [cytosol]
   Genes: NME2

49. (arm) (arm_HMR_4676)
   cytidine + dUTP → pmet_HMR_4676  (cytosol)
   Genes: UCK1 or UCK2 or UCKL1

50. (No1) (HMR_4676No1)
   8.6806e-05 prot_Q9HA47 [extracellular] + pmet_HMR_4676 [cytosol] → CMP [cytosol] + dUDP [cytosol]
   Genes: UCK1

51. (No2) (HMR_4676No2)
   8.6806e-05 prot_Q9BZX2 [extracellular] + pmet_HMR_4676 [cytosol] → CMP [cytosol] + dUDP [cytosol]
   Genes: UCK2

52. (No3) (HMR_4676No3)
   8.6806e-05 prot_Q9NWZ5 [extracellular] + pmet_HMR_4676 [cytosol] → CMP [cytosol] + dUDP [cytosol]
   Genes: UCKL1

53. (reversible) (No2) (HMR_4673_REVNo2)
   1.0522e-06 prot_O00746 [extracellular] + pmet_HMR_4673_REV [cytosol] → ADP [cytosol] + dUTP [cytosol]
   Genes: NME4

54. (reversible) (No3) (HMR_4673_REVNo3)
   1.0522e-06 prot_Q9Y5B8 [extracellular] + pmet_HMR_4673_REV [cytosol] → ADP [cytosol] + dUTP [cytosol]
   Genes: NME7

55. (reversible) (No4) (HMR_4673_REVNo4)
   1.0522e-06 prot_O75414 [extracellular] + pmet_HMR_4673_REV [cytosol] → ADP [cytosol] + dUTP [cytosol]
   Genes: NME6

56. (reversible) (No5) (HMR_4673_REVNo5)
   1.0522e-06 prot_P15531 [extracellular] + pmet_HMR_4673_REV [cytosol] → ADP [cytosol] + dUTP [cytosol]
   Genes: NME1

57. (reversible) (No6) (HMR_4673_REVNo6)
   1.0522e-06 prot_P22392 [extracellular] + pmet_HMR_4673_REV [cytosol] → ADP [cytosol] + dUTP [cytosol]
   Genes: NME2

58. (No2) (HMR_5352No2)
   8.6806e-05 prot_Q9BZX2 [extracellular] + pmet_HMR_5352 [cytosol] → dUDP [cytosol] + UMP [cytosol]
   Genes: UCK2

59. (No3) (HMR_5352No3)
   8.6806e-05 prot_Q9NWZ5 [extracellular] + pmet_HMR_5352 [cytosol] → dUDP [cytosol] + UMP [cytosol]
   Genes: UCKL1

60. HMR_4343, EC 2.4.2.9
   PRPP + uracil → PPi + UMP  (cytosol)
   Genes: UPRT

61. (No1) (HMR_4034No1)
   2 ATP [cytosol] + glutamine [cytosol] + H+ [cytosol] + H2O [cytosol] + HCO3- [cytosol] + 2.2222e-07 prot_P27708 [extracellular] → 2 ADP [cytosol] + carbamoyl-phosphate [cytosol] + glutamate [cytosol] + Pi [cytosol]
   Genes: CAD

62. (reversible) (No1) (HMR_4050_REVNo1)
   aspartate [cytosol] + carbamoyl-phosphate [cytosol] + 1.0443e-07 prot_P27708 [extracellular] → N-carbamoyl-L-aspartate [cytosol] + Pi [cytosol]
   Genes: CAD

63. (No1) (HMR_4050No1)
   N-carbamoyl-L-aspartate [cytosol] + Pi [cytosol] + 0.00011201 prot_P27708 [extracellular] → aspartate [cytosol] + carbamoyl-phosphate [cytosol]
   Genes: CAD

64. (reversible) (No1) (HMR_4608_REVNo1)
   N-carbamoyl-L-aspartate [cytosol] + 0.00011201 prot_P27708 [extracellular] → (S)-dihydroorotate [cytosol] + H2O [cytosol]
   Genes: CAD

65. (No1) (HMR_4608No1)
   (S)-dihydroorotate [cytosol] + H2O [cytosol] + 0.00014854 prot_P27708 [extracellular] → N-carbamoyl-L-aspartate [cytosol]
   Genes: CAD

66. (No1) (HMR_4575No1)
   (S)-dihydroorotate [cytosol] + ubiquinone [mitochondria] + 3.23e-06 prot_Q02127 [extracellular] → orotate [cytosol] + ubiquinol [mitochondria]
   Genes: DHODH

67. (reversible) (No1) (HMR_4577_REVNo1)
   orotate [cytosol] + PRPP [cytosol] + 2.572e-05 prot_P11172 [extracellular] → orotidine-5-phosphate [cytosol] + PPi [cytosol]
   Genes: UMPS

68. (No1) (HMR_4036No1)
   orotidine-5-phosphate [cytosol] + 3.4294e-05 prot_P11172 [extracellular] → CO2 [cytosol] + UMP [cytosol]
   Genes: UMPS

69. (No1) (HMR_4577No1)
   orotidine-5-phosphate [cytosol] + PPi [cytosol] + 3.4294e-05 prot_P11172 [extracellular] → orotate [cytosol] + PRPP [cytosol]
   Genes: UMPS

70. (reversible) (No1) (HMR_4575_REVNo1)
   orotate [cytosol] + ubiquinol [mitochondria] + 3.7037e-06 prot_Q02127 [extracellular] → (S)-dihydroorotate [cytosol] + ubiquinone [mitochondria]
   Genes: DHODH

71. (arm) (arm_HMR_4059)
   H2O + UDP → pmet_HMR_4059  (endoplasmic reticulum)
   Genes: ENTPD2 or ENTPD1 or CANT1 or ENTPD5 or ENTPD4 or ENTPD6

72. (No1) (HMR_4059No1)
   3.4336e-06 prot_Q9Y5L3 [extracellular] + pmet_HMR_4059 [endoplasmic reticulum] → Pi [endoplasmic reticulum] + UMP [endoplasmic reticulum]
   Genes: ENTPD2

73. (No2) (HMR_4059No2)
   3.4336e-06 prot_P49961 [extracellular] + pmet_HMR_4059 [endoplasmic reticulum] → Pi [endoplasmic reticulum] + UMP [endoplasmic reticulum]
   Genes: ENTPD1

74. (No3) (HMR_4059No3)
   1.1671e-06 prot_Q8WVQ1 [extracellular] + pmet_HMR_4059 [endoplasmic reticulum] → Pi [endoplasmic reticulum] + UMP [endoplasmic reticulum]
   Genes: CANT1

75. (No4) (HMR_4059No4)
   7.2527e-08 prot_O75356 [extracellular] + pmet_HMR_4059 [endoplasmic reticulum] → Pi [endoplasmic reticulum] + UMP [endoplasmic reticulum]
   Genes: ENTPD5

76. (No5) (HMR_4059No5)
   1.1671e-06 prot_Q9Y227 [extracellular] + pmet_HMR_4059 [endoplasmic reticulum] → Pi [endoplasmic reticulum] + UMP [endoplasmic reticulum]
   Genes: ENTPD4

77. (No6) (HMR_4059No6)
   1.1671e-06 prot_O75354 [extracellular] + pmet_HMR_4059 [endoplasmic reticulum] → Pi [endoplasmic reticulum] + UMP [endoplasmic reticulum]
   Genes: ENTPD6

78. (arm) (arm_HMR_4060)
   H2O + UDP → pmet_HMR_4060  (extracellular)
   Genes: ENTPD2 or ENTPD1 or CANT1 or ENTPD5 or ENTPD4 or ENTPD6

79. (No1) (HMR_4060No1)
   3.4336e-06 prot_Q9Y5L3 + pmet_HMR_4060 → Pi + UMP  (extracellular)
   Genes: ENTPD2

80. (No2) (HMR_4060No2)
   3.4336e-06 prot_P49961 + pmet_HMR_4060 → Pi + UMP  (extracellular)
   Genes: ENTPD1

81. (No3) (HMR_4060No3)
   1.1671e-06 prot_Q8WVQ1 + pmet_HMR_4060 → Pi + UMP  (extracellular)
   Genes: CANT1

82. (No4) (HMR_4060No4)
   7.2527e-08 prot_O75356 + pmet_HMR_4060 → Pi + UMP  (extracellular)
   Genes: ENTPD5

83. (No5) (HMR_4060No5)
   1.1671e-06 prot_Q9Y227 + pmet_HMR_4060 → Pi + UMP  (extracellular)
   Genes: ENTPD4

84. (No6) (HMR_4060No6)
   1.1671e-06 prot_O75354 + pmet_HMR_4060 → Pi + UMP  (extracellular)
   Genes: ENTPD6

85. (arm) (arm_HMR_4127)
   H2O + UDP-glucose → pmet_HMR_4127  (cytosol)
   Genes: ENPP3 or NUDT14 or ENPP1

86. (No1) (HMR_4127No1)
   pmet_HMR_4127 [cytosol] + 9.8503e-07 prot_O14638 [extracellular] → glucose-1-phosphate [cytosol] + UMP [cytosol]
   Genes: ENPP3

87. (No2) (HMR_4127No2)
   pmet_HMR_4127 [cytosol] + 2.8637e-06 prot_O95848 [extracellular] → glucose-1-phosphate [cytosol] + UMP [cytosol]
   Genes: NUDT14

88. (No3) (HMR_4127No3)
   pmet_HMR_4127 [cytosol] + 9.8503e-07 prot_P22413 [extracellular] → glucose-1-phosphate [cytosol] + UMP [cytosol]
   Genes: ENPP1

89. (arm) (arm_HMR_4177)
   CMP + H2O → pmet_HMR_4177  (cytosol)
   Genes: NT5C2 or NT5C3A or NT5C or NT5E or NT5C3B or RBAK

90. (No1) (HMR_4177No1)
   9.6117e-07 prot_P49902 [extracellular] + pmet_HMR_4177 [cytosol] → cytidine [cytosol] + Pi [cytosol]
   Genes: NT5C2

91. (arm) (arm_HMR_4182)
   cytidine + GTP → pmet_HMR_4182  (cytosol)
   Genes: FAM20B or FN3KRP or NOL9 or FN3K or FGGY

92. (No1) (HMR_4182No1)
   pmet_HMR_4182 [cytosol] + 8.6806e-05 prot_O75063 [extracellular] → CMP [cytosol] + GDP [cytosol]
   Genes: FAM20B

93. (No2) (HMR_4182No2)
   pmet_HMR_4182 [cytosol] + 8.6806e-05 prot_Q9HA64 [extracellular] → CMP [cytosol] + GDP [cytosol]
   Genes: FN3KRP

94. (No3) (HMR_4182No3)
   pmet_HMR_4182 [cytosol] + 8.6806e-05 prot_Q5SY16 [extracellular] → CMP [cytosol] + GDP [cytosol]
   Genes: NOL9

95. (No4) (HMR_4182No4)
   pmet_HMR_4182 [cytosol] + 8.6806e-05 prot_Q9H479 [extracellular] → CMP [cytosol] + GDP [cytosol]
   Genes: FN3K

96. (No5) (HMR_4182No5)
   pmet_HMR_4182 [cytosol] + 8.6806e-05 prot_Q96C11 [extracellular] → CMP [cytosol] + GDP [cytosol]
   Genes: FGGY

97. (No1) (HMR_4580No1)
   cytidine [cytosol] + H2O [cytosol] + 5.787e-05 prot_P32320 [extracellular] → NH3 [cytosol] + uridine [cytosol]
   Genes: CDA

98. (No2) (HMR_4177No2)
   9.6117e-07 prot_Q9H0P0 [extracellular] + pmet_HMR_4177 [cytosol] → cytidine [cytosol] + Pi [cytosol]
   Genes: NT5C3A

99. (No3) (HMR_4177No3)
   2.8607e-07 prot_Q8TCD5 [extracellular] + pmet_HMR_4177 [cytosol] → cytidine [cytosol] + Pi [cytosol]
   Genes: NT5C

100. (No4) (HMR_4177No4)
   9.6117e-07 prot_P21589 [extracellular] + pmet_HMR_4177 [cytosol] → cytidine [cytosol] + Pi [cytosol]
   Genes: NT5E

101. (No5) (HMR_4177No5)
   9.6117e-07 prot_Q969T7 [extracellular] + pmet_HMR_4177 [cytosol] → cytidine [cytosol] + Pi [cytosol]
   Genes: NT5C3B

102. (No6) (HMR_4177No6)
   2.8607e-07 prot_Q9NYW8 [extracellular] + pmet_HMR_4177 [cytosol] → cytidine [cytosol] + Pi [cytosol]
   Genes: RBAK

103. (arm) (arm_HMR_4179)
   CMP + H2O → pmet_HMR_4179  (extracellular)
   Genes: NT5C2 or NT5C3A or NT5C or NT5E or NT5C3B or RBAK

104. (No1) (HMR_4179No1)
   9.6117e-07 prot_P49902 + pmet_HMR_4179 → cytidine + Pi  (extracellular)
   Genes: NT5C2

105. (No2) (HMR_4179No2)
   9.6117e-07 prot_Q9H0P0 + pmet_HMR_4179 → cytidine + Pi  (extracellular)
   Genes: NT5C3A

106. (No3) (HMR_4179No3)
   2.8607e-07 prot_Q8TCD5 + pmet_HMR_4179 → cytidine + Pi  (extracellular)
   Genes: NT5C

107. (No4) (HMR_4179No4)
   9.6117e-07 prot_P21589 + pmet_HMR_4179 → cytidine + Pi  (extracellular)
   Genes: NT5E

108. (No5) (HMR_4179No5)
   9.6117e-07 prot_Q969T7 + pmet_HMR_4179 → cytidine + Pi  (extracellular)
   Genes: NT5C3B

109. (No6) (HMR_4179No6)
   2.8607e-07 prot_Q9NYW8 + pmet_HMR_4179 → cytidine + Pi  (extracellular)
   Genes: RBAK

110. (No1) (HMR_4192No1)
   CTP + H2O + 2.0949e-07 prot_P49961 → CDP + Pi  (extracellular)
   Genes: ENTPD1

111. (No1) (HMR_4183No1)
   CDP + H2O + 2.0949e-07 prot_P49961 → CMP + Pi  (extracellular)
   Genes: ENTPD1

112. (arm) (arm_HMR_6622)
   thioredoxin + UTP → pmet_HMR_6622  (nucleus)
   Genes: RRM2B or TXN or RRM1 or RRM2

113. (No1) (HMR_6622No1)
   0.00095785 prot_Q7LG56 [extracellular] + pmet_HMR_6622 [nucleus] → dUTP [nucleus] + H2O [nucleus] + oxidized thioredoxin [nucleus]
   Genes: RRM2B

114. (No2) (HMR_6622No2)
   0.00095785 prot_P10599 [extracellular] + pmet_HMR_6622 [nucleus] → dUTP [nucleus] + H2O [nucleus] + oxidized thioredoxin [nucleus]
   Genes: TXN

115. (No3) (HMR_6622No3)
   0.00095785 prot_P23921 [extracellular] + pmet_HMR_6622 [nucleus] → dUTP [nucleus] + H2O [nucleus] + oxidized thioredoxin [nucleus]
   Genes: RRM1

116. (No4) (HMR_6622No4)
   0.00095785 prot_P31350 [extracellular] + pmet_HMR_6622 [nucleus] → dUTP [nucleus] + H2O [nucleus] + oxidized thioredoxin [nucleus]
   Genes: RRM2

117. (No1) (HMR_6624No1)
   deoxyuridine [mitochondria] + dGTP [mitochondria] + 5.2411e-05 prot_O00142 [extracellular] → dGDP [mitochondria] + dUMP [mitochondria]
   Genes: TK2

118. (reversible) (arm) (arm_HMR_4006_REV)
   ATP + UDP → pmet_HMR_4006_REV  (cytosol)
   Genes: NME1-NME2 or NME3 or NME4 or NME7 or NME6 or NME1 or NME2

119. (reversible) (No1) (HMR_4006_REVNo1)
   1.0522e-06 prot_Q13232 [extracellular] + pmet_HMR_4006_REV [cytosol] → ADP [cytosol] + UTP [cytosol]
   Genes: NME3

120. (arm) (arm_HMR_4006)
   ADP + UTP → pmet_HMR_4006  (cytosol)
   Genes: NME1-NME2 or NME3 or NME4 or NME7 or NME6 or NME1 or NME2

121. (No1) (HMR_4006No1)
   1.9841e-07 prot_Q13232 [extracellular] + pmet_HMR_4006 [cytosol] → ATP [cytosol] + UDP [cytosol]
   Genes: NME3

122. (No2) (HMR_4006No2)
   1.9841e-07 prot_O00746 [extracellular] + pmet_HMR_4006 [cytosol] → ATP [cytosol] + UDP [cytosol]
   Genes: NME4

123. (No3) (HMR_4006No3)
   1.9841e-07 prot_Q9Y5B8 [extracellular] + pmet_HMR_4006 [cytosol] → ATP [cytosol] + UDP [cytosol]
   Genes: NME7

124. (No4) (HMR_4006No4)
   1.9841e-07 prot_O75414 [extracellular] + pmet_HMR_4006 [cytosol] → ATP [cytosol] + UDP [cytosol]
   Genes: NME6

125. (No5) (HMR_4006No5)
   1.9841e-07 prot_P15531 [extracellular] + pmet_HMR_4006 [cytosol] → ATP [cytosol] + UDP [cytosol]
   Genes: NME1

126. (No6) (HMR_4006No6)
   1.9841e-07 prot_P22392 [extracellular] + pmet_HMR_4006 [cytosol] → ATP [cytosol] + UDP [cytosol]
   Genes: NME2

127. (arm) (arm_HMR_4032)
   ATP + NH3 + UTP → pmet_HMR_4032  (cytosol)
   Genes: CTPS2 or CTPS1

128. (No1) (HMR_4032No1)
   pmet_HMR_4032 [cytosol] + 1.9841e-05 prot_Q9NRF8 [extracellular] → ADP [cytosol] + CTP [cytosol] + Pi [cytosol]
   Genes: CTPS2

129. (arm) (arm_HMR_4028)
   ADP + CTP → pmet_HMR_4028  (cytosol)
   Genes: NME1-NME2 or NME3 or NME4 or NME7 or NME6 or NME1 or NME2

130. (No1) (HMR_4028No1)
   1.213e-06 prot_Q13232 [extracellular] + pmet_HMR_4028 [cytosol] → ATP [cytosol] + CDP [cytosol]
   Genes: NME3

131. (reversible) (arm) (arm_HMR_4028_REV)
   ATP + CDP → pmet_HMR_4028_REV  (cytosol)
   Genes: NME1-NME2 or NME3 or NME4 or NME7 or NME6 or NME1 or NME2

132. (reversible) (No1) (HMR_4028_REVNo1)
   1.0522e-06 prot_Q13232 [extracellular] + pmet_HMR_4028_REV [cytosol] → ADP [cytosol] + CTP [cytosol]
   Genes: NME3

133. (reversible) (No2) (HMR_4028_REVNo2)
   1.0522e-06 prot_O00746 [extracellular] + pmet_HMR_4028_REV [cytosol] → ADP [cytosol] + CTP [cytosol]
   Genes: NME4

134. (reversible) (No3) (HMR_4028_REVNo3)
   1.0522e-06 prot_Q9Y5B8 [extracellular] + pmet_HMR_4028_REV [cytosol] → ADP [cytosol] + CTP [cytosol]
   Genes: NME7

135. (reversible) (No4) (HMR_4028_REVNo4)
   1.0522e-06 prot_O75414 [extracellular] + pmet_HMR_4028_REV [cytosol] → ADP [cytosol] + CTP [cytosol]
   Genes: NME6

136. (reversible) (No5) (HMR_4028_REVNo5)
   1.0522e-06 prot_P15531 [extracellular] + pmet_HMR_4028_REV [cytosol] → ADP [cytosol] + CTP [cytosol]
   Genes: NME1

137. (reversible) (No6) (HMR_4028_REVNo6)
   1.0522e-06 prot_P22392 [extracellular] + pmet_HMR_4028_REV [cytosol] → ADP [cytosol] + CTP [cytosol]
   Genes: NME2

138. (No2) (HMR_4028No2)
   1.213e-06 prot_O00746 [extracellular] + pmet_HMR_4028 [cytosol] → ATP [cytosol] + CDP [cytosol]
   Genes: NME4

139. (No3) (HMR_4028No3)
   1.213e-06 prot_Q9Y5B8 [extracellular] + pmet_HMR_4028 [cytosol] → ATP [cytosol] + CDP [cytosol]
   Genes: NME7

140. (No4) (HMR_4028No4)
   1.213e-06 prot_O75414 [extracellular] + pmet_HMR_4028 [cytosol] → ATP [cytosol] + CDP [cytosol]
   Genes: NME6

141. (No5) (HMR_4028No5)
   1.213e-06 prot_P15531 [extracellular] + pmet_HMR_4028 [cytosol] → ATP [cytosol] + CDP [cytosol]
   Genes: NME1

142. (No6) (HMR_4028No6)
   1.213e-06 prot_P22392 [extracellular] + pmet_HMR_4028 [cytosol] → ATP [cytosol] + CDP [cytosol]
   Genes: NME2

143. (No2) (HMR_4032No2)
   pmet_HMR_4032 [cytosol] + 1.9841e-05 prot_P17812 [extracellular] → ADP [cytosol] + CTP [cytosol] + Pi [cytosol]
   Genes: CTPS1

144. (arm) (arm_HMR_4194)
   ATP + glutamine + H2O + UTP → pmet_HMR_4194  (cytosol)
   Genes: CTPS2 or CTPS1

145. (No1) (HMR_4194No1)
   1.9841e-05 prot_Q9NRF8 [extracellular] + pmet_HMR_4194 [cytosol] → ADP [cytosol] + CTP [cytosol] + glutamate [cytosol] + Pi [cytosol]
   Genes: CTPS2